# Biosynthesis of secondary metabolites - Spiroplasma ixodetis
KEGG pathway sixo01110
Organism: Spiroplasma ixodetis (Prokaryotes > Bacteria > Mycoplasmatota > Spiroplasma)
Derived from the reference map by orthology, which does not show that the pathway is active here.
Only part of this genome's gene assignments is listed here.
Class: Pathway map

## Reactions
* Glycine <=> L-Serine. 5,10-Methylenetetrahydrofolate + Glycine + H2O <=> Tetrahydrofolate + L-Serine (R00945, EC 2.1.2.1). Catalysed by glycine hydroxymethyltransferase: glyA (SHM_05040).
* Glycine <=> Ammonia. Glycine + Tetrahydrofolate + NAD+ <=> 5,10-Methylenetetrahydrofolate + Ammonia + CO2 + NADH + H+ (R01221, EC 1.4.1.27). Catalysed by dihydrolipoyl dehydrogenase: SHM_07750.
* 5-Amino-6-(5'-phospho-D-ribitylamino)uracil <=> 5-Amino-6-(1-D-ribitylamino)uracil. 5-Amino-6-(5'-phospho-D-ribitylamino)uracil + H2O <=> 5-Amino-6-(1-D-ribitylamino)uracil + Orthophosphate (R07280, EC 3.1.3.104). Catalysed by 5-amino-6-(5-phospho-D-ribitylamino)uracil phosphatase: SHM_07010.
* D-Fructose 6-phosphate <=> D-Mannose 6-phosphate. D-Mannose 6-phosphate <=> D-Fructose 6-phosphate (R00772, EC 5.3.1.8). Catalysed by mannose-6-phosphate isomerase: SHM_14240.
* L-Methionine <=> S-Adenosyl-L-methionine. Orthophosphate + Diphosphate + S-Adenosyl-L-methionine <=> ATP + L-Methionine + H2O (R00177, EC 2.5.1.6). Catalysed by S-adenosylmethionine synthetase: metK (SHM_12160).
* Carbamoyl phosphate <=> L-Citrulline. Carbamoyl phosphate + L-Ornithine <=> Orthophosphate + L-Citrulline (R01398, EC 2.1.3.3). Catalysed by ornithine carbamoyltransferase: arcB (SHM_26600).
* Pyruvate <=> Phosphoenolpyruvate. ATP + Pyruvate <=> ADP + Phosphoenolpyruvate (R00200, EC 2.7.1.40). Catalysed by pyruvate kinase: pyk (SHM_06190).
* Pyruvate <=> Acetyl-CoA. Pyruvate + CoA + NAD+ <=> Acetyl-CoA + CO2 + NADH + H+ (R00209, EC 1.2.1.104). Catalysed by pyruvate dehydrogenase E1 component subunit beta: SHM_07770; dihydrolipoyl dehydrogenase: SHM_07750.
* 2-Oxoglutarate <=> Succinyl-CoA. 2-Oxoglutarate + CoA + NAD+ <=> Succinyl-CoA + CO2 + NADH + H+ (R08549, EC 1.2.1.105). Catalysed by dihydrolipoyl dehydrogenase: SHM_07750.
* 3-Phospho-D-glycerate <=> 3-Phospho-D-glyceroyl phosphate. ATP + 3-Phospho-D-glycerate <=> ADP + 3-Phospho-D-glyceroyl phosphate (R01512, EC 2.7.2.3). Catalysed by phosphoglycerate kinase: pgk (SHM_26720).
* L-Serine <=> Pyruvate. L-Serine <=> Pyruvate + Ammonia (R00220, EC 4.3.1.19). Catalysed by threonine dehydratase: ilvA (SHM_14590).
* 2-Phospho-D-glycerate <=> Phosphoenolpyruvate. 2-Phospho-D-glycerate <=> Phosphoenolpyruvate + H2O (R00658, EC 4.2.1.11). Catalysed by enolase 1/2/3: eno (SHM_06170).
* 2-Phospho-D-glycerate <=> 3-Phospho-D-glycerate (R01518, EC 5.4.2.12). Catalysed by 2,3-bisphosphoglycerate-independent phosphoglycerate mutase: gpmI (SHM_06140).
* D-Ribulose 5-phosphate <=> D-Xylulose 5-phosphate (R01529, EC 5.1.3.1). Catalysed by ribulose-phosphate 3-epimerase: SHM_11920.
* D-Fructose 6-phosphate <=> D-Fructose 1,6-bisphosphate. ATP + D-Fructose 6-phosphate <=> ADP + D-Fructose 1,6-bisphosphate (R00756, EC 2.7.1.11). Catalysed by 6-phosphofructokinase 1: pfkA (SHM_06180).
* D-Fructose 1,6-bisphosphate <=> Glycerone phosphate + D-Glyceraldehyde 3-phosphate (R01068, EC 4.1.2.13). Catalysed by fructose-bisphosphate aldolase, class II: SHM_05010.
* D-Glyceraldehyde 3-phosphate <=> Glycerone phosphate (R01015, EC 5.3.1.1). Catalysed by triosephosphate isomerase (TIM): tpiA (SHM_06120).
* D-Glyceraldehyde 3-phosphate <=> 3-Phospho-D-glyceroyl phosphate. D-Glyceraldehyde 3-phosphate + Orthophosphate + NAD+ <=> 3-Phospho-D-glyceroyl phosphate + NADH + H+ (R01061, EC 1.2.1.12). Catalysed by glyceraldehyde 3-phosphate dehydrogenase (phosphorylating): gapA (SHM_26730).
* D-Glyceraldehyde 3-phosphate + D-Fructose 6-phosphate <=> D-Erythrose 4-phosphate + D-Xylulose 5-phosphate. D-Fructose 6-phosphate + D-Glyceraldehyde 3-phosphate <=> D-Erythrose 4-phosphate + D-Xylulose 5-phosphate (R01067, EC 2.2.1.1). Catalysed by transketolase: tkt (SHM_21640).
* D-Glyceraldehyde 3-phosphate + Sedoheptulose 7-phosphate <=> D-Xylulose 5-phosphate + D-Ribose 5-phosphate. Sedoheptulose 7-phosphate + D-Glyceraldehyde 3-phosphate <=> D-Ribose 5-phosphate + D-Xylulose 5-phosphate (R01641, EC 2.2.1.1). Catalysed by transketolase: tkt.
* D-Ribose 5-phosphate <=> 5-Phospho-alpha-D-ribose 1-diphosphate. ATP + D-Ribose 5-phosphate <=> AMP + 5-Phospho-alpha-D-ribose 1-diphosphate (R01049, EC 2.7.6.1). Catalysed by ribose-phosphate pyrophosphokinase: SHM_01060.
* D-Ribose 5-phosphate <=> D-Ribulose 5-phosphate (R01056, EC 5.3.1.6). Catalysed by ribose 5-phosphate isomerase B: rpiB (SHM_05030).
* 2-Oxoadipate <=> Glutaryl-CoA. 2-Oxoadipate + CoA + NAD+ <=> Glutaryl-CoA + CO2 + NADH + H+ (R01933, EC 1.2.1.-). Catalysed by dihydrolipoyl dehydrogenase: SHM_07750.
* D-Glucose 1-phosphate <=> alpha-D-Glucose 6-phosphate (R00959, EC 5.4.2.2). Catalysed by phosphoglucomutase: manB (SHM_12310).
* alpha-D-Glucose 6-phosphate <=> beta-D-Glucose 6-phosphate (R02739, EC 5.3.1.9). Catalysed by glucose-6-phosphate isomerase: pgi (SHM_22400).
* alpha-D-Glucose 6-phosphate <=> beta-D-Fructose 6-phosphate (R02740, EC 5.3.1.9). Catalysed by glucose-6-phosphate isomerase: pgi.
* alpha-D-Glucose 6-phosphate <=> D-Fructose 6-phosphate (R13199, EC 5.3.1.9). Catalysed by glucose-6-phosphate isomerase: pgi.
* D-Glucose 1-phosphate <=> D-Glucose 6-phosphate (R08639, EC 5.4.2.2). Catalysed by phosphoglucomutase: manB.
* D-Glucose 6-phosphate <=> D-Fructose 6-phosphate (R00771, EC 5.3.1.9). Catalysed by glucose-6-phosphate isomerase: pgi.
* L-Threonine <=> 2-Oxobutanoate. L-Threonine <=> 2-Oxobutanoate + Ammonia (R00996, EC 4.3.1.19). Catalysed by threonine dehydratase: ilvA.
* Aminofructose 6-phosphate <=> Iminoerythrose 4-phosphate. Aminofructose 6-phosphate + D-Ribose 5-phosphate <=> Iminoerythrose 4-phosphate + Sedoheptulose 7-phosphate (R06590, EC 2.2.1.1). Catalysed by transketolase: tkt.
* AMP <=> ADP. ATP + AMP <=> 2 ADP (R00127, EC 2.7.4.3). Catalysed by adenylate kinase: SHM_25540.
* Xanthosine 5'-phosphate <=> Xanthine. Xanthosine 5'-phosphate + Diphosphate <=> Xanthine + 5-Phospho-alpha-D-ribose 1-diphosphate (R02142, EC 2.4.2.8). Catalysed by hypoxanthine phosphoribosyltransferase: SHM_00510.
* Xanthosine <=> Xanthine. Xanthosine + Orthophosphate <=> Xanthine + alpha-D-Ribose 1-phosphate (R02297, EC 2.4.2.1). Catalysed by purine-nucleoside phosphorylase: SHM_03340.
* (S)-Lactate <=> Pyruvate. (S)-Lactate + NAD+ <=> Pyruvate + NADH + H+ (R00703, EC 1.1.1.27). Catalysed by L-lactate dehydrogenase: ldh (SHM_21260).
* 1-(5'-Phosphoribosyl)-5-amino-4-(N-succinocarboxamide)-imidazole <=> 1-(5'-Phosphoribosyl)-5-amino-4-imidazolecarboxamide. 1-(5'-Phosphoribosyl)-5-amino-4-(N-succinocarboxamide)-imidazole <=> Fumarate + 1-(5'-Phosphoribosyl)-5-amino-4-imidazolecarboxamide (R04559, EC 4.3.2.2). Catalysed by adenylosuccinate lyase: purB (SHM_01100).
* Enzyme N6-(dihydrolipoyl)lysine + NAD+ <=> Enzyme N6-(lipoyl)lysine + NADH + H+ (R07618, EC 1.8.1.4). Catalysed by dihydrolipoyl dehydrogenase: SHM_07750.
